One subsystem of AGORA2 Campylobacter coli 67 8, a genome-scale metabolic model of Campylobacter coli 67 8, version 2.01: 3 reactions and 2 genes.

- Chloramphenicol + proton + Nicotinamide adenine dinucleotide phosphate - reduced ⇌ Water + Nicotinamide adenine dinucleotide phosphate + Nitrosochloramphenicol in the cytosol. Chloramphenicol Microbiota nitroreduction, encoded by 887284.3.303.peg or 887284.3.304.peg.
- Clonazepam + 3 proton + 3 Nicotinamide adenine dinucleotide phosphate - reduced ⇌ 7-Aminoclonazepam + 2 Water + 3 Nicotinamide adenine dinucleotide phosphate in the cytosol. Clonazepam Microbiota nitroreduction, encoded by 887284.3.303.peg or 887284.3.304.peg.
- 3 proton + 3 Nicotinamide adenine dinucleotide phosphate - reduced + Nitrazepam, Benzalin, Neozepam ⇌ 7-Amino Nitrozepam + 2 Water + 3 Nicotinamide adenine dinucleotide phosphate in the cytosol. Nitrazepam Microbiota nitroreduction, encoded by 887284.3.303.peg or 887284.3.304.peg.

Genes: 887284.3.303.peg, 887284.3.304.peg

Subsystem: Drug metabolism